CoA synthesis in Salmonella enterica subsp enterica serovar Agona str 70 E 05
Subsystem of AGORA2 Salmonella enterica subsp enterica serovar Agona str 70 E 05, a genome-scale metabolic model of Salmonella enterica subsp enterica serovar Agona str 70 E 05, version 2.01. It holds 13 reactions and 12 genes.

1. ATP:Pantothenate 4-Phosphotransferase (r0578), EC 2.7.1.33
   ATP + pantetheine <=> ADP + proton + Pantetheine 4-phosphate  (cytosol)
   Genes: 1265672.3.3675_7.peg

2. Phosphopantetheine Adenylyltransferase (Ec 2.7.7.3) (PTPAT)
   ATP + proton + Pantetheine 4-phosphate => Dephospho-CoA + Diphosphate  (cytosol)
   Genes: 1265672.3.1384_15.peg

3. Dephospho Coenzyme A Kinase (DPCOAK), EC 2.7.1.24
   ATP + Dephospho-CoA => ADP + Coenzyme A + proton  (cytosol)
   Genes: 1265672.3.1096_12.peg

4. 2 dehydropantoate formaldehyde lyase 3 methyl 2 oxobutanoate forming (2DHPL)
   2-Dehydropantoate <=> 3-methyl-2-oxobutanoate + formaldehyde  (cytosol)
   Genes: SA70_RS22985

5. 3-methyl-2-oxobutanoate hydroxymethyltransferase (MOHMT), EC 2.1.2.11
   3-methyl-2-oxobutanoate + Water + 5,10-Methylenetetrahydrofolate => 2-Dehydropantoate + 5,6,7,8-Tetrahydrofolate  (cytosol)
   Genes: 1265672.3.4127.peg

6. 2-dehydropantoate 2-reductase (DPR), EC 1.1.1.169
   2-Dehydropantoate + proton + Nicotinamide adenine dinucleotide phosphate - reduced => Nicotinamide adenine dinucleotide phosphate + (R)-Pantoate  (cytosol)
   Genes: 1265672.3.1955.peg or 1265672.3.3315.peg

7. pantothenate synthase (PANTS), EC 6.3.2.1
   beta-alanine + ATP + (R)-Pantoate => AMP + proton + (R)-Pantothenate + Diphosphate  (cytosol)
   Genes: 1265672.3.4126.peg

8. Pantothenate Kinase (PNTK), EC 2.7.1.33
   ATP + (R)-Pantothenate => D-4-Phosphopantothenate + ADP + proton  (cytosol)
   Genes: 1265672.3.3675_7.peg

9. Phosphopantothenate-Cysteine Ligase (PPNCL3), EC 6.3.2.-, 6.3.2.5
   D-4-Phosphopantothenate + ATP + L-cysteine => N-((R)-4-Phosphopantothenoyl)-L-cysteine + AMP + proton + Diphosphate  (cytosol)
   Genes: SA70_RS06710

10. Phosphopantothenoylcysteine Decarboxylase (PPCDC), EC 4.1.1.36
   N-((R)-4-Phosphopantothenoyl)-L-cysteine + proton => Carbon dioxide + Pantetheine 4-phosphate  (cytosol)
   Genes: 1265672.3.1379.peg

11. (R)-4-Phosphopantothenate:L-Cysteine Ligase Ec:6.3.2.5 (r0671)
   D-4-Phosphopantothenate + CTP + L-cysteine => N-((R)-4-Phosphopantothenoyl)-L-cysteine + CMP + proton + Diphosphate  (cytosol)
   Genes: 1265672.3.1379.peg

12. acyl-carrier protein synthase (ACPS1), EC 2.7.8.7
   apoprotein + Coenzyme A => acyl carrier protein + proton + adenosine 3,5-bismonophosphate(4-)  (cytosol)
   Genes: SA70_RS09500

13. [acyl-carrier-protein] phosphodiesterase (ACPpds), EC 3.1.4.14
   acyl carrier protein + Water => apoprotein + proton + Pantetheine 4-phosphate  (cytosol)
   Genes: SA70_RS15930